sbicolor_plastidial_model_duplicated (samseaver/omic_amn_mm): Thiamine metabolism
Organism: an organism or community that the file does not name
9 reactions and 4 genes.
The model file names no subsystems; reactions are grouped by the subsystem or pathway that their identifiers have in BiGG, VMH, KEGG or MetaCyc, so a group may be only a fragment of its pathway.

reaction | equation | compartment | EC | gene rule | PMID
rxn02484_d0: ATP:4-amino-5-hydroxymethyl-2-methylpyrimidine 5-phosphotransferase | Toxopyrimidine + ATP => 4-Amino-5-phosphomethyl-2-methylpyrimidine + ADP + H+ | d0 | 2.7.1.49 | Sobic.008G067100 | -
rxn03108_d0_f: ATP:4-amino-2-methyl-5-phosphomethylpyrimidine phosphotransferase | ATP + H+ + 4-Amino-5-phosphomethyl-2-methylpyrimidine => ADP + 4-Amino-2-methyl-5-diphosphomethylpyrimidine | d0 | 2.7.4.7 | Sobic.008G067100 and Sobic.008G067100 | -
rxn02305_d0: 2-Methyl-4-amino-5-hydroxymethylpyrimidine-diphosphate:4-methyl-5- | 4-Methyl-5--2-phosphoethyl-thiazole + 4-Amino-2-methyl-5-diphosphomethylpyrimidine => PPi + Thiamine phosphate | d0 | 2.5.1.3 | Sobic.008G067100 | -
rxn01539_d0_r: thiamin phosphatase, extracellular | Thiamine phosphate + H2O => Thiamin + Phosphate | d0 | 3.1.3.-, 3.1.3.100, 3.1.3.2 | - | -
rxn01539_d0_f: thiamin phosphatase, extracellular | Thiamin + Phosphate => Thiamine phosphate + H2O | d0 | 3.1.3.-, 3.1.3.100, 3.1.3.2 | - | -
rxn03108_d0_r: ATP:4-amino-2-methyl-5-phosphomethylpyrimidine phosphotransferase | ADP + 4-Amino-2-methyl-5-diphosphomethylpyrimidine => ATP + H+ + 4-Amino-5-phosphomethyl-2-methylpyrimidine | d0 | 2.7.4.7 | - | -
rxn20643_d0_r: 5-amino-1-(5-phospho-D-ribosyl)imidazole formate-lyase (decarboxylating, 4-amino-2-methyl-5-phosphomethylpyrimidine-forming) | CO + 5'-Deoxyadenosine + Formate + L-Methionine + 2 H+ + 4-Amino-5-phosphomethyl-2-methylpyrimidine => S-Adenosyl-L-methionine + AIR | d0 | 4.1.99.17 | - | -
rxn20643_d0_f: 5-amino-1-(5-phospho-D-ribosyl)imidazole formate-lyase (decarboxylating, 4-amino-2-methyl-5-phosphomethylpyrimidine-forming) | S-Adenosyl-L-methionine + AIR => CO + 5'-Deoxyadenosine + Formate + L-Methionine + 2 H+ + 4-Amino-5-phosphomethyl-2-methylpyrimidine | d0 | 4.1.99.17 | Sobic.001G138000 | -
rxn03909_d0: 1-Deoxy-D-xylulose-5-phosphate pyruvate-lyase (carboxylating) | Pyruvate + H+ + Glyceraldehyde3-phosphate => 1-deoxy-D-xylulose5-phosphate + CO2 | d0 | 2.2.1.7 | Sobic.009G135500 or Sobic.002G064500 | -